Arginine and proline metabolism in Burkholderia gladioli
Subsystem of Burkholderia.gladioli_1_model (LanCong07/maize), a genome-scale metabolic model of Burkholderia gladioli. It holds 8 reactions and 3 genes.
The model file names no subsystems; reactions are grouped by the subsystem or pathway that their identifiers have in BiGG, VMH, KEGG or MetaCyc, so a group may be only a fragment of its pathway.

1. Carbamoyl-phosphate synthase (glutamine-hydrolysing), EC 6.3.5.5
   2 ATP + L-Glutamine + H2O + Bicarbonate -> 2 ADP + Carbamoyl phosphate + L-Glutamate + 2 H+ + Phosphate  (cytosol)
   Genes: bin1_fa_11
   Rhea 18633, 18634; KEGG R00575; MetaNetX MNXR96485

2. Ornithine carbamoyltransferase, EC 2.1.3.3
   Carbamoyl phosphate + Ornithine <-> L-Citrulline + H+ + Phosphate  (cytosol)
   Rhea 19513, 19514; KEGG R01398; MetaNetX MNXR102137

3. Ornithine transaminase, EC 2.6.1.13
   2-Oxoglutarate + Ornithine <-> L-Glutamate 5-semialdehyde + L-Glutamate  (cytosol)
   Rhea 25160, 25161; KEGG R00667; MetaNetX MNXR102220

4. Proline dehydrogenase, EC 1.5.-.-, 1.5.99.8
   FAD + L-Proline -> 1-Pyrroline-5-carboxylate + FADH2 + H+  (cytosol)
   Genes: bin1_fa_40
   Rhea 26124, 26125; KEGG R10507; MetaNetX MNXR103187

5. 1-pyrroline-5-carboxylate dehydrogenase, EC 1.2.1.88, 1.5.1.12
   1-Pyrroline-5-carboxylate + 2 H2O + NAD+ -> L-Glutamate + H+ + NADH  (cytosol)
   Genes: bin1_fa_40
   Rhea 16417, 16418; KEGG R00707; MetaNetX MNXR102301

6. Proline dehydrogenase (q8)
   L-Proline + Ubiquinone-8 -> 1-Pyrroline-5-carboxylate + H+ + Ubiquinol-8  (cytosol)
   Genes: bin1_fa_40

7. Succinate-semialdehyde dehydrogenase (NAD), EC 1.2.1.16, 1.2.1.24
   H2O + NAD+ + Succinic semialdehyde -> 2 H+ + NADH + Succinate  (cytosol)
   Genes: bin1_fa_27
   Rhea 13217, 13218; KEGG R00713; MetaNetX MNXR104540

8. Succinate-semialdehyde dehydrogenase (NADP), EC 1.2.1.16, 1.2.1.79
   H2O + NADP+ + Succinic semialdehyde -> 2 H+ + NADPH + Succinate  (cytosol)
   Genes: bin1_fa_27
   Rhea 13213, 13214; KEGG R00714; MetaNetX MNXR104541